KBase model GCF_000224985.1: Starch and sucrose metabolism
Organism: Ligilactobacillus ruminis ATCC 27782
9 reactions and 7 genes.
The model file names no subsystems; reactions are grouped by the subsystem or pathway that their identifiers have in BiGG, VMH, KEGG or MetaCyc, so a group may be only a fragment of its pathway.

1. ATP:alpha-D-glucose-1-phosphate adenylyltransferase (rxn00695_c0), EC 2.7.7.27
   ATP + Glucose-1-phosphate <-> PPi + ADPglucose  (cytosol)
   Genes: glgD [LRC_RS07980]

2. alpha,alpha-Trehalose:orthophosphate beta-D-glucosyltransferase (rxn01966_c0), EC 2.4.1.64
   Phosphate + TRHL <-> D-Glucose + beta-D-Glucose 1-phosphate  (cytosol)
   Genes: LRC_RS09835

3. Maltose:phosphate 1-beta-D-glucosyltransferase (rxn01132_c0), EC 2.4.1.8
   Phosphate + Maltose <-> D-Glucose + beta-D-Glucose 1-phosphate  (cytosol)
   Genes: LRC_RS09835

4. Maltodextrin glucosidase (maltotriose) (rxn05746_c0), EC 2.4.1.8, 3.2.1.20
   H2O + Amylotriose <-> D-Glucose + Maltose  (cytosol)
   Genes: LRC_RS09630 and LRC_RS02460

5. maltose glucohydrolase (rxn00022_c0), EC 3.2.1.20
   H2O + Maltose -> 2 D-Glucose  (cytosol)
   Genes: LRC_RS09630 and LRC_RS02460

6. beta-D-Glucose 1-phosphate 1,6-phosphomutase (rxn01967_c0), EC 5.4.2.6
   beta-D-Glucose 1-phosphate <-> beta-D-Glucose 6-phosphate  (cytosol)
   Genes: pgmB [LRC_RS09830]

7. cellobiose glucohydrolase (rxn00020_c0), EC 3.2.1.21
   H2O + CELB -> 2 beta-D-Glucose  (cytosol)
   Genes: LRC_RS01180

8. Sucrose 6-phosphate fructohydrolase (rxn02760_c0), EC 3.2.1.26
   H2O + 6-Phosphosucrose <-> D-glucose-6-phosphate + D-Fructose  (cytosol)
   Genes: LRC_RS09645

9. cellobiose glucohydrolase (rxn00222_c0), EC 3.2.1.21, 3.2.1.74
   H2O + CELB -> 2 D-Glucose  (cytosol)
   Genes: LRC_RS01180

Genes: LRC_RS09630, LRC_RS02460, glgD, LRC_RS09835, LRC_RS01180, pgmB, LRC_RS09645